AGORA2 Enterococcus faecalis UAA903: Starch and sucrose metabolism
Organism: Enterococcus faecalis UAA903
10 reactions and 11 genes.

1. 1,4-beta-D-Glucan glucohydrolase (BGLA), EC 3.2.1.21
   cellobiose + H2O -> 2 D-glucose  (cytosol)
   Genes: SCK_RS09480 or SCK_RS07700 or SCK_RS10905 or SCK_RS09455

2. beta-glucosidase (methyl-alpha-D-glucoside) (MADGBG), EC 3.2.1.21
   H2O + alpha-Methyl-D-glucoside <-> D-glucose + methanol  (cytosol)
   Genes: SCK_RS09455 or SCK_RS10905 or SCK_RS07700 or SCK_RS09480

3. beta-glucosidase (MBDGBG), EC 3.2.1.21
   H2O + beta-Methylglucoside <-> D-glucose + methanol  (cytosol)
   Genes: SCK_RS09480 or SCK_RS07700 or SCK_RS10905 or SCK_RS09455

4. Maltose phosphorylase (MLTP4), EC 2.4.1.8
   Maltose + phosphate <-> beta D-Glucose 1-phosphate + D-glucose  (cytosol)
   Genes: unknown gene and SCK_RS07115

5. alpha,alpha-Trehalose:orthophosphate beta-D-glucosyltransferase (TREGLUDR2), EC 2.4.1.64
   phosphate + Trehalose <-> beta D-Glucose 1-phosphate + D-glucose  (cytosol)
   Genes: SCK_RS07115 and unknown gene

6. beta-fructofuranosidase (FFSD), EC 3.2.1.26
   H2O + Sucrose 6-phosphate -> D-Fructose + D-Glucose 6-phosphate  (cytosol)

7. trehalose 6-phosphate:phosphate b-D-glucosyltransferase (TRE6PPGT), EC 2.4.1.216
   phosphate + alpha,alpha-Trehalose 6-phosphate <-> D-Glucose 1-phosphate + D-Glucose 6-phosphate  (cytosol)
   Genes: SCK_RS16455

8. Alpha-Glucosidase (MALT), EC 3.2.1.20
   H2O + Maltose -> 2 D-glucose  (cytosol)
   Genes: SCK_RS10000 or SCK_RS11920

9. maltose-6-phosphate hydrolase (MALT6PH), EC 3.2.1.122
   H2O + Maltose 6-phosphate -> D-Glucose 6-phosphate + D-glucose  (cytosol)

10. maltose O-acetyltransferase (MALTATr), EC 2.3.1.79
   Acetyl-CoA + Maltose <-> Acetyl-maltose + CoA  (cytosol)
   Genes: SCK_RS04540 or SCK_RS08385 or SCK_RS15540